Metabolic pathways - Bacillus sp. LM 4-2 (part 7 of 8)
KEGG pathway balm01100
Organism: Bacillus sp. LM 4-2 (Prokaryotes > Bacteria > Bacilli > Bacillus)
The steps and any description are KEGG's general ones. This genome's genes are matched to them by orthology.

Further reactions:
- meso-2,6-Diaminoheptanedioate <=> UDP-N-acetylmuramoyl-L-alanyl-gamma-D-glutamyl-meso-2,6-diaminopimelate. ATP + UDP-N-acetylmuramoyl-L-alanyl-D-glutamate + meso-2,6-Diaminoheptanedioate <=> ADP + Orthophosphate + UDP-N-acetylmuramoyl-L-alanyl-gamma-D-glutamyl-meso-2,6-diaminopimelate (R02788, EC 6.3.2.13). Catalysed by UDP-N-acetylmuramoyl-L-alanyl-D-glutamate--2,6-diaminopimelate ligase: BsLM_1616.
- UDP-N-acetylmuramoyl-L-alanyl-gamma-D-glutamyl-meso-2,6-diaminopimelate <=> UDP-N-acetylmuramoyl-L-alanyl-D-glutamyl-6-carboxy-L-lysyl-D-alanyl-D-alanine. ATP + UDP-N-acetylmuramoyl-L-alanyl-gamma-D-glutamyl-meso-2,6-diaminopimelate + D-Alanyl-D-alanine <=> ADP + Orthophosphate + UDP-N-acetylmuramoyl-L-alanyl-D-glutamyl-6-carboxy-L-lysyl-D-alanyl-D-alanine (R04617, EC 6.3.2.10). Catalysed by UDP-N-acetylmuramoyl-tripeptide--D-alanyl-D-alanine ligase: BsLM_0483.
- UDP-N-acetylmuramoyl-L-alanyl-D-glutamyl-6-carboxy-L-lysyl-D-alanyl-D-alanine <=> Undecaprenyl-diphospho-N-acetylmuramoyl-L-alanyl-D-glutamyl-meso-2,6-diaminopimeloyl-D-alanyl-D-alanine. UDP-N-acetylmuramoyl-L-alanyl-D-glutamyl-6-carboxy-L-lysyl-D-alanyl-D-alanine + di-trans,poly-cis-Undecaprenyl phosphate <=> UMP + Undecaprenyl-diphospho-N-acetylmuramoyl-L-alanyl-D-glutamyl-meso-2,6-diaminopimeloyl-D-alanyl-D-alanine (R05630, EC 2.7.8.13). Catalysed by phospho-N-acetylmuramoyl-pentapeptide-transferase: BsLM_1617.
- Undecaprenyl-diphospho-N-acetylmuramoyl-L-alanyl-D-glutamyl-meso-2,6-diaminopimeloyl-D-alanyl-D-alanine <=> Undecaprenyl-diphospho-N-acetylmuramoyl-(N-acetylglucosamine)-L-alanyl-D-glutamyl-meso-2,6-diaminopimeloyl-D-alanyl-D-alanine. Undecaprenyl-diphospho-N-acetylmuramoyl-L-alanyl-D-glutamyl-meso-2,6-diaminopimeloyl-D-alanyl-D-alanine + UDP-N-acetyl-alpha-D-glucosamine <=> Undecaprenyl-diphospho-N-acetylmuramoyl-(N-acetylglucosamine)-L-alanyl-D-glutamyl-meso-2,6-diaminopimeloyl-D-alanyl-D-alanine + UDP (R05032, EC 2.4.1.227). Catalysed by UDP-N-acetylglucosamine--N-acetylmuramyl-(pentapeptide) pyrophosphoryl-undecaprenol N-acetylglucosamine transferase: BsLM_1620.
- Sucrose <=> D-Glucose + D-Fructose. Sucrose + H2O <=> D-Fructose + D-Glucose (R00801, EC 3.2.1.10, 3.2.1.20, 3.2.1.26). Catalysed by oligo-1,6-glucosidase: BsLM_0296, BsLM_3462; alpha-glucosidase: BsLM_3121; beta-fructofuranosidase: BsLM_3835.
- D-Glucose <=> Sucrose. D-Glucose + Levan <=> Sucrose + Levan (R05140, EC 2.4.1.10). Catalysed by levansucrase: BsLM_3451.
- alpha,alpha'-Trehalose 6-phosphate <=> D-Glucose. H2O + alpha,alpha'-Trehalose 6-phosphate <=> D-Glucose + D-Glucose 6-phosphate (R00837, EC 3.2.1.122, 3.2.1.93). Catalysed by trehalose-6-phosphate hydrolase: BsLM_0815; maltose-6'-phosphate glucosidase: BsLM_0854.
- Cellulose <=> Cellodextrin. Cellulose + H2O <=> Cellulose + Cellodextrin (R11307, EC 3.2.1.4). Catalysed by endoglucanase: BsLM_1923.
- Cellodextrin <=> Cellobiose (R11308, EC 3.2.1.4). Catalysed by endoglucanase: BsLM_1923.
- D-Glucuronolactone <=> D-Glucarate. D-Glucuronolactone + NAD+ + 2 H2O <=> D-Glucarate + NADH + H+ (R02957, EC 1.2.1.3). Catalysed by aldehyde dehydrogenase (NAD+): BsLM_2053, BsLM_3830, BsLM_3922, BsLM_4030.
- D-Glucarate <=> 5-Dehydro-4-deoxy-D-glucarate. D-Glucarate <=> 5-Dehydro-4-deoxy-D-glucarate + H2O (R02752, EC 4.2.1.40). Catalysed by glucarate dehydratase: BsLM_0255.
- 5-Dehydro-4-deoxy-D-glucarate <=> 2,5-Dioxopentanoate. 5-Dehydro-4-deoxy-D-glucarate <=> 2,5-Dioxopentanoate + H2O + CO2 (R02279, EC 4.2.1.41). Catalysed by 5-dehydro-4-deoxyglucarate dehydratase: BsLM_0252.
- 2,5-Dioxopentanoate <=> 2-Oxoglutarate. 2,5-Dioxopentanoate + NAD+ + H2O <=> 2-Oxoglutarate + NADH + H+ (R11768, EC 1.2.1.-). Catalysed by alpha-ketoglutaric semialdehyde dehydrogenase: BsLM_0253.
- D-Glucarate <=> 2-Dehydro-3-deoxy-D-glucarate. D-Glucarate <=> 2-Dehydro-3-deoxy-D-glucarate + H2O (R08056, EC 4.2.1.40). Catalysed by glucarate dehydratase: BsLM_0255.
- L-Xylulose <=> L-Xylulose 1-phosphate. ATP + L-Xylulose <=> ADP + L-Xylulose 1-phosphate (R01902, EC 2.7.1.5). Catalysed by rhamnulokinase: BsLM_3108.
- L-Arabinose <=> L-Ribulose (R01761, EC 5.3.1.4). Catalysed by L-arabinose isomerase: BsLM_2860.
- O-Succinyl-L-homoserine <=> 2-Oxobutanoate. O-Succinyl-L-homoserine + H2O <=> 2-Oxobutanoate + Succinate + Ammonia (R00999, EC 2.5.1.48). Catalysed by cystathionine gamma-synthase: BsLM_1244.
- O-Succinyl-L-homoserine <=> L-Homocysteine. O-Succinyl-L-homoserine + Hydrogen sulfide <=> L-Homocysteine + Succinate (R01288, EC 2.5.1.48). Catalysed by cystathionine gamma-synthase: BsLM_1244.
- Indole-3-acetaldehyde <=> Indole-3-acetate. Indole-3-acetaldehyde + NAD+ + H2O <=> Indole-3-acetate + NADH + H+ (R02678, EC 1.2.1.3). Catalysed by aldehyde dehydrogenase (NAD+): BsLM_2053, BsLM_3830, BsLM_3922, BsLM_4030.
- L-Tryptophan <=> Indolepyruvate. L-Tryptophan + H2O + Oxygen <=> Indolepyruvate + Ammonia + Hydrogen peroxide (R00677, EC 1.4.3.2). Catalysed by L-amino-acid oxidase: BsLM_2020.
- 3-Hydroxyanthranilate <=> Cinnavalininate. 2 3-Hydroxyanthranilate + 4 Oxygen <=> Cinnavalininate + 2 Superoxide + 2 Hydrogen peroxide + 2 H+ (R02670, EC 1.11.1.6). Catalysed by catalase: BsLM_0919, BsLM_3902, BsLM_3946.
- Nicotinate D-ribonucleotide <=> Nicotinate. Nicotinate D-ribonucleotide + Diphosphate + ADP + Orthophosphate <=> Nicotinate + 5-Phospho-alpha-D-ribose 1-diphosphate + ATP + H2O + H+ (R01724, EC 6.3.4.21). Catalysed by nicotinate phosphoribosyltransferase: BsLM_3171.
- Nicotinate D-ribonucleotide <=> Nicotinate D-ribonucleoside. Nicotinate D-ribonucleotide + H2O <=> Nicotinate D-ribonucleoside + Orthophosphate (R03346, EC 3.1.3.5). Catalysed by 5'-nucleotidase: BsLM_3233; 2',3'-cyclic-nucleotide 2'-phosphodiesterase / 3'-nucleotidase / 5'-nucleotidase: BsLM_0818.
- Nicotinate D-ribonucleoside <=> Nicotinate. Nicotinate D-ribonucleoside + Orthophosphate <=> Nicotinate + alpha-D-Ribose 1-phosphate + H+ (R02295, EC 2.4.2.1). Catalysed by purine-nucleoside phosphorylase: BsLM_2299; purine-nucleoside phosphorylase: BsLM_2086.
- NAD+ <=> NADP+. ATP + NAD+ <=> ADP + NADP+ (R00104, EC 2.7.1.23). Catalysed by NAD+ kinase: BsLM_1215, BsLM_2938.
- NAD+ <=> Nicotinamide. NAD+ + Histone N6-acetyl-L-lysine + H2O <=> Nicotinamide + Histone-L-lysine + O-Acetyl-ADP-ribose + H+ (R10633, EC 2.3.1.286). Catalysed by NAD-dependent protein deacetylase/lipoamidase: BsLM_1005.
- NAD+ <=> Nicotinamide. NAD+ + Protein N6-acetyl-L-lysine + H2O <=> Nicotinamide + Protein lysine + O-Acetyl-ADP-ribose + H+ (R10634, EC 2.3.1.286). Catalysed by NAD-dependent protein deacetylase/lipoamidase: BsLM_1005.
- dGDP <=> dGTP. dGTP + Pyruvate <=> dGDP + Phosphoenolpyruvate (R01858, EC 2.7.1.40). Catalysed by pyruvate kinase: BsLM_2898.
- dGDP <=> dGMP. ATP + dGMP <=> ADP + dGDP (R02090, EC 2.7.4.8). Catalysed by guanylate kinase: BsLM_1666.
- dCDP <=> dCMP. ATP + dCMP <=> ADP + dCDP (R01665, EC 2.7.4.25). Catalysed by CMP/dCMP kinase: BsLM_2235.
- 4-Methyl-2-oxopentanoate <=> L-Leucine. L-Leucine + H2O + NAD+ <=> 4-Methyl-2-oxopentanoate + Ammonia + NADH + H+ (R01088, EC 1.4.1.9). Catalysed by leucine dehydrogenase: BsLM_2362.
- Links Enzyme N6-(lipoyl)lysine + 4-Methyl-2-oxopentanoate and [Dihydrolipoyllysine-residue (2-methylpropanoyl)transferase] S-(3-methylbutanoyl)dihydrolipoyllysine. 4-Methyl-2-oxopentanoate + Enzyme N6-(lipoyl)lysine <=> [Dihydrolipoyllysine-residue (2-methylpropanoyl)transferase] S-(3-methylbutanoyl)dihydrolipoyllysine + CO2 (R01702, EC 1.2.4.4). Catalysed by 2-oxoisovalerate dehydrogenase E1 component subunit alpha: BsLM_2359; 2-oxoisovalerate dehydrogenase E1 component subunit beta: BsLM_2358.
- 1,4-beta-D-Mannan <=> D-Mannose. 1,4-beta-D-Mannan + (n-1) H2O <=> n D-Mannose (R01332, EC 3.2.1.78). Catalysed by mannan endo-1,4-beta-mannosidase: BsLM_0614, BsLM_2602.
- L-Alanine <=> Pyruvate. L-Alanine + NAD+ + H2O <=> Pyruvate + Ammonia + NADH + H+ (R00396, EC 1.4.1.1). Catalysed by alanine dehydrogenase: BsLM_3188.
- L-Alanine <=> D-Alanine (R00401, EC 5.1.1.1). Catalysed by alanine racemase: BsLM_0490, BsLM_1867.
- 2,3-Dihydroxytoluene <=> 2-Hydroxy-6-keto-2,4-heptadienoate. 2,3-Dihydroxytoluene + Oxygen <=> 2-Hydroxy-6-keto-2,4-heptadienoate (R04089, EC 1.13.11.2). Catalysed by catechol 2,3-dioxygenase: BsLM_0860.
- Formate <=> CO2. Formate + NAD+ <=> H+ + CO2 + NADH (R00519, EC 1.17.1.9). Catalysed by formate dehydrogenase major subunit: BsLM_1278, BsLM_2691.
- Formate <=> Oxalate. Oxalate <=> Formate + CO2 (R00522, EC 4.1.1.2). Catalysed by oxalate decarboxylase: BsLM_1991, BsLM_3331.
- N(omega)-Hydroxyarginine <=> Nitric oxide. 2 N(omega)-Hydroxyarginine + Reduced flavodoxin + 2 Oxygen <=> 2 L-Citrulline + 2 Nitric oxide + Oxidized flavodoxin + 2 H2O (R11713, EC 1.14.14.47). Catalysed by nitric-oxide synthase, bacterial: BsLM_0801.
- L-Arginine <=> D-Arginine (R00567, EC 5.1.1.10). Catalysed by amino-acid racemase: BsLM_3449.
- D-Arginine <=> 5-Guanidino-2-oxopentanoate. D-Arginine + 2-Oxo acid <=> 5-Guanidino-2-oxopentanoate + D-Amino acid (R02924, EC 2.6.1.21). Catalysed by D-alanine transaminase: BsLM_1007.
- L-Arginine <=> N(omega)-Hydroxyarginine. 2 L-Arginine + 2 Reduced flavodoxin + 2 Oxygen <=> 2 N(omega)-Hydroxyarginine + 2 Oxidized flavodoxin + 2 H2O (R11712, EC 1.14.14.47). Catalysed by nitric-oxide synthase, bacterial: BsLM_0801.
- L-Citrulline <=> L-Arginine. 2 L-Arginine + 3 Reduced flavodoxin + 4 Oxygen <=> 2 L-Citrulline + 2 Nitric oxide + 3 Oxidized flavodoxin + 4 H2O (R11711, EC 1.14.14.47). Catalysed by nitric-oxide synthase, bacterial: BsLM_0801.
- Indole <=> L-Tryptophan. L-Serine + Indole <=> L-Tryptophan + H2O (R00674, EC 4.2.1.20). Catalysed by tryptophan synthase alpha chain: BsLM_2206; tryptophan synthase beta chain: BsLM_2207.
- Pyridoxamine phosphate <=> Pyridoxamine. ATP + Pyridoxamine <=> ADP + Pyridoxamine phosphate (R02493, EC 2.7.1.35). Catalysed by pyridoxine kinase: BsLM_3833.
- D-Glucono-1,5-lactone <=> beta-D-Glucose. beta-D-Glucose + NAD+ <=> D-Glucono-1,5-lactone + NADH + H+ (R01520, EC 1.1.1.47). Catalysed by glucose 1-dehydrogenase: BsLM_0295, BsLM_0414.
- D-Glucono-1,5-lactone <=> beta-D-Glucose. beta-D-Glucose + NADP+ <=> D-Glucono-1,5-lactone + NADPH + H+ (R01521, EC 1.1.1.47). Catalysed by glucose 1-dehydrogenase: BsLM_0295, BsLM_0414.
- D-Gluconic acid <=> 6-Phospho-D-gluconate. ATP + D-Gluconic acid <=> ADP + 6-Phospho-D-gluconate (R01737, EC 2.7.1.12). Catalysed by gluconokinase: BsLM_4051.
- 2-Dehydro-3-deoxy-D-gluconate <=> (4S)-4,6-Dihydroxy-2,5-dioxohexanoate. 2-Dehydro-3-deoxy-D-gluconate + NAD+ <=> (4S)-4,6-Dihydroxy-2,5-dioxohexanoate + NADH + H+ (R01542, EC 1.1.1.127). Catalysed by 2-dehydro-3-deoxy-D-gluconate 5-dehydrogenase: BsLM_2157.
- O-Phospho-L-serine <=> L-Cysteine. O-Phospho-L-serine + Hydrogen sulfide <=> L-Cysteine + Orthophosphate (R07274, EC 2.5.1.47). Catalysed by cysteine synthase: BsLM_0078, BsLM_2983.
- Thiamine <=> 5-(2-Hydroxyethyl)-4-methylthiazole + 4-Amino-5-hydroxymethyl-2-methylpyrimidine. Thiamine + H2O <=> 4-Amino-5-hydroxymethyl-2-methylpyrimidine + 5-(2-Hydroxyethyl)-4-methylthiazole + H+ (R02133, EC 3.5.99.2). Catalysed by thiaminase (transcriptional activator TenA): BsLM_1219.
- N-Formyl-4-amino-5-aminomethyl-2-methylpyrimidine <=> 4-Amino-5-aminomethyl-2-methylpyrimidine. N-Formyl-4-amino-5-aminomethyl-2-methylpyrimidine + H2O <=> 4-Amino-5-aminomethyl-2-methylpyrimidine + Formate (R11313, EC 3.5.1.-). Catalysed by formylaminopyrimidine deformylase: BsLM_1633.
- 4-Amino-5-aminomethyl-2-methylpyrimidine <=> 4-Amino-5-hydroxymethyl-2-methylpyrimidine. 4-Amino-5-aminomethyl-2-methylpyrimidine + H2O <=> 4-Amino-5-hydroxymethyl-2-methylpyrimidine + Ammonia (R09993, EC 3.5.99.2). Catalysed by thiaminase (transcriptional activator TenA): BsLM_1219.
- Tryptamine <=> Indole-3-acetaldehyde. Tryptamine + H2O + Oxygen <=> Indole-3-acetaldehyde + Ammonia + Hydrogen peroxide (R02173, EC 1.4.3.4). Catalysed by monoamine oxidase: BsLM_2020.
- Thymine <=> Thymidine. Thymidine + Orthophosphate <=> Thymine + 2-Deoxy-D-ribose 1-phosphate (R01570, EC 2.4.2.2). Catalysed by pyrimidine-nucleoside phosphorylase: BsLM_3983.
- Thymidine <=> dTMP. ATP + Thymidine <=> ADP + dTMP (R01567, EC 2.7.1.21). Catalysed by thymidine kinase: BsLM_3733.
- dTTP <=> dTMP. dTTP + H2O <=> dTMP + Diphosphate (R11323, EC 3.6.1.-). Catalysed by nucleoside triphosphate pyrophosphatase: BsLM_2781.
- Thymidine <=> dTMP. dTMP + H2O <=> Thymidine + Orthophosphate (R01569, EC 3.1.3.5). Catalysed by 5'-nucleotidase: BsLM_3233; 2',3'-cyclic-nucleotide 2'-phosphodiesterase / 3'-nucleotidase / 5'-nucleotidase: BsLM_0818.
- 7,8-Diaminononanoate <=> 8-Amino-7-(carboxyamino)nonanoate. 7,8-Diaminononanoate + CO2 <=> 8-Amino-7-(carboxyamino)nonanoate (R12933, EC 6.3.3.3). Catalysed by dethiobiotin synthetase: BsLM_3005.
- 3-Hydroxypimeloyl-CoA <=> 3-Oxopimeloyl-CoA. 3-Hydroxypimeloyl-CoA + NAD+ <=> 3-Oxopimeloyl-CoA + NADH + H+ (R05305, EC 1.1.1.35). Catalysed by 3-hydroxyacyl-CoA dehydrogenase: BsLM_3285.
- 3-Oxopimeloyl-CoA <=> Glutaryl-CoA. 3-Oxopimeloyl-CoA + CoA <=> Glutaryl-CoA + Acetyl-CoA (R05586, EC 2.3.1.16). Catalysed by acetyl-CoA acyltransferase: BsLM_3284.
- Biotin <=> Biotinyl-5'-AMP. ATP + Biotin <=> Diphosphate + Biotinyl-5'-AMP (R01074, EC 6.3.4.15). Catalysed by BirA family transcriptional regulator, biotin operon repressor / biotin---[acetyl-CoA-carboxylase] ligase: BsLM_2187.
- Biotinyl-5'-AMP <=> Holo-[carboxylase]. Biotinyl-5'-AMP + Apo-[carboxylase] <=> AMP + Holo-[carboxylase] (R05145, EC 6.3.4.15). Catalysed by BirA family transcriptional regulator, biotin operon repressor / biotin---[acetyl-CoA-carboxylase] ligase: BsLM_2187.
- Allantoate <=> (S)-Ureidoglycine. Allantoate + H2O <=> (S)-Ureidoglycine + Ammonia + CO2 (R02423, EC 3.5.3.9). Catalysed by allantoate deiminase: BsLM_3249.
- Urea <=> HCO3-. Urea + 2 H2O <=> HCO3- + 2 Ammonia (R13420, EC 3.5.1.5). Catalysed by urease subunit alpha: BsLM_3687; urease subunit beta: BsLM_3688; urease subunit gamma: BsLM_3689.
- HCO3- <=> CO2. HCO3- + H+ <=> CO2 + H2O (R10092, EC 4.2.1.1). Catalysed by carbonic anhydrase: BsLM_3055, BsLM_3473.
- (S)-Ureidoglycine <=> Glycine. (S)-Ureidoglycine + Glyoxylate <=> Glycine + Oxalureate (R10908, EC 2.6.1.112). Catalysed by (S)-ureidoglycine---glyoxylate transaminase: BsLM_3248.
- Starch <=> Dextrin. Starch <=> Dextrin + Maltose (R02112, EC 3.2.1.1, 3.2.1.133). Catalysed by alpha-amylase: BsLM_0316; cyclomaltodextrinase / maltogenic alpha-amylase / neopullulanase: BsLM_3468.
- Cyclomaltodextrin <=> Maltodextrin. Cyclomaltodextrin + H2O <=> Maltodextrin (R03122, EC 3.2.1.54). Catalysed by cyclomaltodextrinase / maltogenic alpha-amylase / neopullulanase: BsLM_3468.
- Maltodextrin <=> Maltose. Maltodextrin + H2O <=> Maltose (R11262, EC 3.2.1.1, 3.2.1.133). Catalysed by alpha-amylase: BsLM_0316; cyclomaltodextrinase / maltogenic alpha-amylase / neopullulanase: BsLM_3468.
- Maltose <=> D-Glucose. Maltose + H2O <=> 2 D-Glucose (R00028, EC 3.2.1.20). Catalysed by alpha-glucosidase: BsLM_3121.
- Maltose <=> D-Glucose. Maltose + Orthophosphate <=> D-Glucose + beta-D-Glucose 1-phosphate (R01555, EC 2.4.1.8). Catalysed by maltose phosphorylase: BsLM_3463.
- Tetrahydrobiopterin <=> 7,8-Dihydrobiopterin. Tetrahydrobiopterin + NADP+ <=> 7,8-Dihydrobiopterin + NADPH + H+ (R11765, EC 1.5.1.3). Catalysed by dihydrofolate reductase: BsLM_2123.
- Tyramine <=> 4-Hydroxyphenylacetaldehyde. Tyramine + H2O + Oxygen <=> 4-Hydroxyphenylacetaldehyde + Ammonia + Hydrogen peroxide (R02382, EC 1.4.3.4). Catalysed by monoamine oxidase: BsLM_2020.
- Reduced FMN <=> FMN. Reduced FMN + NADP+ <=> FMN + NADPH + H+ (R05706, EC 1.5.1.38, 1.5.1.39). Catalysed by FMN reductase (NADPH): BsLM_3842; FMN reductase [NAD(P)H]: BsLM_0407.
- Reduced FMN <=> Prenylated FMNH2. Dimethylallyl phosphate + Reduced FMN <=> Prenylated FMNH2 + Orthophosphate (R11225, EC 2.5.1.129). Catalysed by flavin prenyltransferase: BsLM_0379.
- L-Ribulose 5-phosphate <=> L-Ribulose. ATP + L-Ribulose <=> ADP + L-Ribulose 5-phosphate (R02439, EC 2.7.1.16). Catalysed by L-ribulokinase: BsLM_2859.
- Formaldehyde <=> Formate. Formaldehyde + NAD+ + H2O <=> Formate + NADH + H+ (R00604, EC 1.2.1.46). Catalysed by glutathione-independent formaldehyde dehydrogenase: BsLM_4067.
- S-(Hydroxymethyl)glutathione <=> S-Formylglutathione. S-(Hydroxymethyl)glutathione + NAD+ <=> S-Formylglutathione + NADH + H+ (R06983, EC 1.1.1.284). Catalysed by S-(hydroxymethyl)glutathione dehydrogenase / alcohol dehydrogenase: BsLM_2649.
- Molybdoenzyme molybdenum cofactor <=> Guanylyl molybdenum cofactor. Molybdoenzyme molybdenum cofactor + GTP <=> Guanylyl molybdenum cofactor + Diphosphate (R11581, EC 2.7.7.77). Catalysed by molybdenum cofactor guanylyltransferase: BsLM_1516.
- Dopamine <=> 3,4-Dihydroxyphenylacetaldehyde. Dopamine + H2O + Oxygen <=> 3,4-Dihydroxyphenylacetaldehyde + Ammonia + Hydrogen peroxide (R04300, EC 1.4.3.4). Catalysed by monoamine oxidase: BsLM_2020.
- 3-Methoxytyramine <=> 3-Methoxy-4-hydroxyphenylacetaldehyde. 3-Methoxytyramine + H2O + Oxygen <=> 3-Methoxy-4-hydroxyphenylacetaldehyde + Hydrogen peroxide + Ammonia (R04890, EC 1.4.3.4). Catalysed by monoamine oxidase: BsLM_2020.
- 5-Oxoproline <=> L-Glutamate. ATP + 5-Oxoproline + 2 H2O <=> ADP + Orthophosphate + L-Glutamate (R00251, EC 3.5.2.9). Catalysed by 5-oxoprolinase (ATP-hydrolysing) subunit A: BsLM_0428.
- Propanoate <=> Propanoyl-CoA. ATP + Propanoate + CoA <=> AMP + Diphosphate + Propanoyl-CoA (R00925, EC 6.2.1.1). Catalysed by acetyl-CoA synthetase: BsLM_2940, BsLM_2954.
- Propanoate <=> Propanoyl phosphate. ATP + Propanoate <=> ADP + Propanoyl phosphate (R01353, EC 2.7.2.1). Catalysed by acetate kinase: BsLM_2930.
- D-Tagatose 6-phosphate <=> D-Tagatose 1,6-bisphosphate. D-Tagatose 6-phosphate + ATP <=> D-Tagatose 1,6-bisphosphate + ADP (R03236, EC 2.7.1.11). Catalysed by 6-phosphofructokinase 1: BsLM_2899.
- D-Tagatose 6-phosphate <=> D-Tagatose 1,6-bisphosphate. CTP + D-Tagatose 6-phosphate <=> CDP + D-Tagatose 1,6-bisphosphate (R03237, EC 2.7.1.11). Catalysed by 6-phosphofructokinase 1: BsLM_2899.
- D-Tagatose 6-phosphate <=> D-Tagatose 1,6-bisphosphate. UTP + D-Tagatose 6-phosphate <=> UDP + D-Tagatose 1,6-bisphosphate (R03238, EC 2.7.1.11). Catalysed by 6-phosphofructokinase 1: BsLM_2899.
- D-Tagatose 6-phosphate <=> D-Tagatose 1,6-bisphosphate. ITP + D-Tagatose 6-phosphate <=> IDP + D-Tagatose 1,6-bisphosphate (R03239, EC 2.7.1.11). Catalysed by 6-phosphofructokinase 1: BsLM_2899.
- myo-Inositol 4-phosphate <=> myo-Inositol. myo-Inositol 4-phosphate + H2O <=> myo-Inositol + Orthophosphate (R01186, EC 3.1.3.25). Catalysed by myo-inositol-1(or 4)-monophosphatase: BsLM_1562.
- 4-Aminobutyraldehyde <=> 4-Aminobutanoate. 4-Aminobutyraldehyde + NADP+ + H2O <=> 4-Aminobutanoate + NADPH + H+ (R01986, EC 1.2.1.3). Catalysed by aldehyde dehydrogenase (NAD+): BsLM_2053, BsLM_3830, BsLM_3922, BsLM_4030.
- 4-Aminobutyraldehyde <=> 4-Aminobutanoate. 4-Aminobutyraldehyde + NAD+ + H2O <=> 4-Aminobutanoate + NADH + H+ (R02549, EC 1.2.1.3). Catalysed by aldehyde dehydrogenase (NAD+): BsLM_2053, BsLM_3830, BsLM_3922, BsLM_4030.
- Putrescine <=> N-Acetylputrescine. Acetyl-CoA + Putrescine <=> CoA + N-Acetylputrescine (R01154, EC 2.3.1.57). Catalysed by diamine N-acetyltransferase: BsLM_2613.
- L-Noradrenaline <=> 3,4-Dihydroxymandelaldehyde. L-Noradrenaline + H2O + Oxygen <=> 3,4-Dihydroxymandelaldehyde + Ammonia + Hydrogen peroxide (R02532, EC 1.4.3.4). Catalysed by monoamine oxidase: BsLM_2020.
- 3,4-Dihydroxymandelaldehyde <=> L-Adrenaline. L-Adrenaline + H2O + Oxygen <=> 3,4-Dihydroxymandelaldehyde + Methylamine + Hydrogen peroxide (R02919, EC 1.4.3.4). Catalysed by monoamine oxidase: BsLM_2020.
- L-Metanephrine <=> 3-Methoxy-4-hydroxyphenylglycolaldehyde. L-Metanephrine + H2O + Oxygen <=> 3-Methoxy-4-hydroxyphenylglycolaldehyde + Hydrogen peroxide + Methylamine (R04894, EC 1.4.3.4). Catalysed by monoamine oxidase: BsLM_2020.
- 3,4-Dihydroxymandelaldehyde <=> 3,4-Dihydroxyphenylethyleneglycol. 3,4-Dihydroxyphenylethyleneglycol + NAD+ <=> 3,4-Dihydroxymandelaldehyde + NADH + H+ (R04880, EC 1.1.1.1). Catalysed by S-(hydroxymethyl)glutathione dehydrogenase / alcohol dehydrogenase: BsLM_2649.
- L-Normetanephrine <=> 3-Methoxy-4-hydroxyphenylglycolaldehyde. L-Normetanephrine + H2O + Oxygen <=> 3-Methoxy-4-hydroxyphenylglycolaldehyde + Ammonia + Hydrogen peroxide (R04893, EC 1.4.3.4). Catalysed by monoamine oxidase: BsLM_2020.
- L-Glutamate 5-semialdehyde <=> L-Glutamate. L-Glutamate 5-semialdehyde + NAD+ + H2O <=> L-Glutamate + NADH + H+ (R00245, EC 1.2.1.88). Catalysed by 1-pyrroline-5-carboxylate dehydrogenase: BsLM_0334, BsLM_3809.
- 3'-Phosphoadenylyl sulfate <=> Adenylyl sulfate. 3'-Phosphoadenylyl sulfate + H2O <=> Adenylyl sulfate + Orthophosphate (R00508, EC 3.1.3.7). Catalysed by bifunctional oligoribonuclease and PAP phosphatase NrnA: BsLM_2907.
- D-Galactose <=> D-Tagatose (R13545, EC 5.3.1.4). Catalysed by L-arabinose isomerase: BsLM_2860.
- Arabinan <=> L-Arabinose. Arabinan + H2O <=> Arabinan + L-Arabinose (R01762, EC 3.2.1.55). Catalysed by alpha-L-arabinofuranosidase: BsLM_2830, BsLM_2852; arabinoxylan arabinofuranohydrolase: BsLM_1926.
- Lactose <=> alpha-D-Glucose + D-Galactose. Lactose + H2O <=> alpha-D-Glucose + D-Galactose (R01678, EC 3.2.1.23). Catalysed by beta-galactosidase: BsLM_0747.
- Raffinose <=> Sucrose. Raffinose + H2O <=> D-Galactose + Sucrose (R01103, EC 3.2.1.22). Catalysed by alpha-galactosidase: BsLM_3014.
- Raffinose <=> Melibiose. Raffinose + H2O <=> Melibiose + D-Fructose (R02410, EC 3.2.1.26). Catalysed by beta-fructofuranosidase: BsLM_3835.
- Melibiose <=> D-Glucose. Melibiose + H2O <=> D-Galactose + D-Glucose (R01101, EC 3.2.1.22). Catalysed by alpha-galactosidase: BsLM_3014.
- Stachyose <=> D-Gal alpha 1->6D-Gal alpha 1->6D-Glucose. Stachyose + H2O <=> D-Gal alpha 1->6D-Gal alpha 1->6D-Glucose + D-Fructose (R03635, EC 3.2.1.26). Catalysed by beta-fructofuranosidase: BsLM_3835.
- D-Gal alpha 1->6D-Gal alpha 1->6D-Glucose <=> D-Galactose. D-Gal alpha 1->6D-Gal alpha 1->6D-Glucose + H2O <=> D-Galactose + Melibiose (R05549, EC 3.2.1.22). Catalysed by alpha-galactosidase: BsLM_3014.
- Raffinose <=> Stachyose. Stachyose + H2O <=> Raffinose + D-Galactose (R03634, EC 3.2.1.22). Catalysed by alpha-galactosidase: BsLM_3014.
- sn-Glycerol 3-phosphate <=> Glycerone phosphate. sn-Glycerol 3-phosphate + NAD+ <=> Glycerone phosphate + NADH + H+ (R00842, EC 1.1.1.94). Catalysed by glycerol-3-phosphate dehydrogenase (NAD(P)+): BsLM_2227.
- sn-Glycerol 3-phosphate <=> Glycerone phosphate. sn-Glycerol 3-phosphate + NADP+ <=> Glycerone phosphate + NADPH + H+ (R00844, EC 1.1.1.94). Catalysed by glycerol-3-phosphate dehydrogenase (NAD(P)+): BsLM_2227.
- sn-Glycerol 3-phosphate <=> Glycerol. ATP + Glycerol <=> ADP + sn-Glycerol 3-phosphate (R00847, EC 2.7.1.30). Catalysed by glycerol kinase: BsLM_0968.
- sn-Glycerol 3-phosphate <=> Glycerone phosphate. sn-Glycerol 3-phosphate + FAD <=> Glycerone phosphate + FADH2 (R00848, EC 1.1.5.3). Catalysed by glycerol-3-phosphate dehydrogenase: BsLM_0969.
- sn-Glycerol 3-phosphate <=> 1-Acyl-sn-glycerol 3-phosphate. Acyl phosphate + sn-Glycerol 3-phosphate <=> 1-Acyl-sn-glycerol 3-phosphate + Orthophosphate (R12241, EC 2.3.1.275). Catalysed by acyl phosphate:glycerol-3-phosphate acyltransferase: BsLM_1915.
- 1,2-Diacyl-sn-glycerol <=> Phosphatidate. ATP + 1,2-Diacyl-sn-glycerol <=> ADP + Phosphatidate (R02240, EC 2.7.1.107). Catalysed by diacylglycerol kinase (ATP): BsLM_0704.
- 1,2-Diacyl-sn-glycerol <=> 3-D-Glucosyl-1,2-diacylglycerol. UDP-glucose + 1,2-Diacyl-sn-glycerol <=> UDP + 3-D-Glucosyl-1,2-diacylglycerol (R02689, EC 2.4.1.315). Catalysed by processive 1,2-diacylglycerol beta-glucosyltransferase: BsLM_2134.
- 3-D-Glucosyl-1,2-diacylglycerol <=> Diglucosyldiacylglycerol. 3-D-Glucosyl-1,2-diacylglycerol + UDP-glucose <=> Diglucosyldiacylglycerol + UDP (R04377, EC 2.4.1.315). Catalysed by processive 1,2-diacylglycerol beta-glucosyltransferase: BsLM_2134.
- Diglucosyldiacylglycerol <=> Glycerophosphoglycoglycerolipid. Phosphatidylglycerol + Diglucosyldiacylglycerol <=> 1,2-Diacyl-sn-glycerol + Glycerophosphoglycoglycerolipid (R05081, EC 2.7.8.20). Catalysed by lipoteichoic acid synthase: BsLM_0766, BsLM_0809, BsLM_2442, BsLM_3345.
- alpha-Kojibiosyldiacylglycerol <=> Glycerophosphoglycoglycerolipid. Phosphatidylglycerol + alpha-Kojibiosyldiacylglycerol <=> 1,2-Diacyl-sn-glycerol + Glycerophosphoglycoglycerolipid (R10849, EC 2.7.8.20). Catalysed by lipoteichoic acid synthase: BsLM_0766, BsLM_0809, BsLM_2442, BsLM_3345.
- N-Acetyl-D-glucosamine 6-phosphate <=> D-Glucosamine 6-phosphate. N-Acetyl-D-glucosamine 6-phosphate + H2O <=> D-Glucosamine 6-phosphate + Acetate (R02059, EC 3.5.1.25). Catalysed by N-acetylglucosamine-6-phosphate deacetylase: BsLM_3508.
- N-Acetyl-D-glucosamine 6-phosphate <=> N-Acetylmuramic acid 6-phosphate. (R)-Lactate + N-Acetyl-D-glucosamine 6-phosphate <=> N-Acetylmuramic acid 6-phosphate + H2O (R08555, EC 4.2.1.126). Catalysed by N-acetylmuramic acid 6-phosphate etherase: BsLM_0180.
- 3-(Methylthio)propanoate <=> 1,2-Dihydroxy-5-(methylthio)pent-1-en-3-one. 1,2-Dihydroxy-5-(methylthio)pent-1-en-3-one + Oxygen <=> 3-(Methylthio)propanoate + Formate + CO (R07363, EC 1.13.11.53). Catalysed by 1,2-dihydroxy-3-keto-5-methylthiopentene dioxygenase: BsLM_1443.
- Phytic acid <=> D-myo-Inositol 1,2,4,5,6-pentakisphosphate. Phytic acid + H2O <=> D-myo-Inositol 1,2,4,5,6-pentakisphosphate + Orthophosphate (R03371, EC 3.1.3.8). Catalysed by 3-phytase: BsLM_2108.
- Lactosylceramide <=> Globotriaosylceramide. H2O + Globotriaosylceramide <=> D-Galactose + Lactosylceramide (R05961, EC 3.2.1.22). Catalysed by alpha-galactosidase: BsLM_3014.
- Pectate <=> 4-(4-Deoxy-alpha-D-gluc-4-enuronosyl)-D-galacturonate. Pectate <=> 4-(4-Deoxy-alpha-D-gluc-4-enuronosyl)-D-galacturonate + Pectate (R02361, EC 4.2.2.2). Catalysed by pectate lyase: BsLM_0793; pectate lyase C: BsLM_3502.
- 5-Dehydro-4-deoxy-D-glucuronate <=> (4S)-4,6-Dihydroxy-2,5-dioxohexanoate (R04383, EC 5.3.1.17). Catalysed by 4-deoxy-L-threo-5-hexosulose-uronate ketol-isomerase: BsLM_2156.
- CDP-diacylglycerol <=> Phosphatidylglycerophosphate. CDP-diacylglycerol + sn-Glycerol 3-phosphate <=> CMP + Phosphatidylglycerophosphate (R01801, EC 2.7.8.5). Catalysed by CDP-diacylglycerol---glycerol-3-phosphate 3-phosphatidyltransferase: BsLM_1788.
- Phosphatidylglycerophosphate <=> Phosphatidylglycerol. Phosphatidylglycerophosphate + H2O <=> Phosphatidylglycerol + Orthophosphate (R02029, EC 3.1.3.27). Catalysed by phosphatidylglycerophosphatase: BsLM_2528.
- Cardiolipin <=> Phosphatidylglycerol. 2 Phosphatidylglycerol <=> Cardiolipin + Glycerol (R07390, EC 2.7.8.-). Catalysed by cardiolipin synthase A/B: BsLM_3682, BsLM_3747, BsLM_3752.
- D-Glucose 6-phosphate <=> D-Glucose. ATP + D-Glucose <=> ADP + D-Glucose 6-phosphate (R00299, EC 2.7.1.2). Catalysed by glucokinase: BsLM_2443.
- D-Glucose 6-phosphate <=> D-Fructose 6-phosphate (R00771, EC 5.3.1.9). Catalysed by glucose-6-phosphate isomerase: BsLM_3129.
- D-Ornithine <=> 5-Amino-2-oxopentanoic acid. D-Ornithine + 2-Oxo acid <=> 5-Amino-2-oxopentanoic acid + D-Amino acid (R02459, EC 2.6.1.21). Catalysed by D-alanine transaminase: BsLM_1007.
- Lactosylceramide <=> Glucosylceramide. Lactosylceramide + H2O <=> Glucosylceramide + D-Galactose (R03355, EC 3.2.1.23). Catalysed by beta-galactosidase: BsLM_0747.
- Glutathione <=> Cys-Gly. Glutathione + H2O <=> Cys-Gly + L-Glutamate (R00494, EC 3.4.19.13). Catalysed by gamma-glutamyltranspeptidase / glutathione hydrolase: BsLM_1953.
- Cys-Gly <=> Glycine + L-Cysteine. Cys-Gly + H2O <=> L-Cysteine + Glycine (R00899, EC 3.4.11.1). Catalysed by leucyl aminopeptidase: BsLM_3200.
- Glutathione <=> (5-L-Glutamyl)-L-amino acid. Glutathione + L-Amino acid <=> Cys-Gly + (5-L-Glutamyl)-L-amino acid (R01262, EC 2.3.2.2). Catalysed by gamma-glutamyltranspeptidase / glutathione hydrolase: BsLM_1953.
- R-S-Glutathione <=> R-S-Cysteinylglycine. R-S-Glutathione + H2O <=> R-S-Cysteinylglycine + L-Glutamate (R03916, EC 2.3.2.2). Catalysed by gamma-glutamyltranspeptidase / glutathione hydrolase: BsLM_1953.
- R-S-Cysteinylglycine <=> S-Substituted L-cysteine. R-S-Cysteinylglycine + H2O <=> S-Substituted L-cysteine + Glycine (R04951, EC 3.4.11.1). Catalysed by leucyl aminopeptidase: BsLM_3200.
- Glutathione disulfide <=> Glutathione. Hydrogen peroxide + 2 Glutathione <=> Glutathione disulfide + 2 H2O (R00274, EC 1.11.1.9). Catalysed by glutathione peroxidase: BsLM_2132.
